One subsystem of NGO_557 (aimeepotter/Gc_GENRE_2022), a genome-scale metabolic model of an organism or community that the file does not name: 9 reactions and 16 genes.
The model file names no subsystems; reactions are grouped by the subsystem or pathway that their identifiers have in BiGG, VMH, KEGG or MetaCyc, so a group may be only a fragment of its pathway.

1. Succinate dehydrogenase, EC 1.3.5.1
   Ubiquinone-8 + Succinate => Fumarate + Ubiquinol-8  (cytosol)
   Genes: NGO0921 and NGO0920 and NGO0923 and NGO0922

2. Fumarase, EC 4.2.1.2
   Fumarate + H2O <=> L-Malate  (cytosol)
   Genes: NGO1029

3. Malate dehydrogenase (ubiquinone 8 as acceptor)
   L-Malate + Ubiquinone-8 => Oxaloacetate + Ubiquinol-8  (cytosol)
   Genes: NGO1980

4. Citrate synthase, EC 2.3.3.1, 2.3.3.16, 2.3.3.3
   Acetyl-CoA + H2O + Oxaloacetate => Citrate + Coenzyme-A + H  (cytosol)
   Genes: NGO0918

5. Aconitase (half-reaction A, Citrate hydro-lyase), EC 4.2.1.3
   Citrate <=> cis-Aconitate + H2O  (cytosol)
   Genes: NGO1231

6. Aconitase (half-reaction B, Isocitrate hydro-lyase), EC 4.2.1.3
   cis-Aconitate + H2O <=> Isocitrate  (cytosol)
   Genes: NGO1231

7. Isocitrate dehydrogenase (NADP), EC 1.1.1.42
   Isocitrate + Nicotinamide-adenine-dinucleotide-phosphate <=> 2-Oxoglutarate + CO2 + Nicotinamide-adenine-dinucleotide-phosphate--reduced  (cytosol)
   Genes: NGO1082

8. 2-Oxogluterate dehydrogenase, EC 1.2.1.52, 1.2.4.2, 1.8.1.4
   2-Oxoglutarate + Coenzyme-A + Nicotinamide-adenine-dinucleotide => CO2 + Nicotinamide-adenine-dinucleotide--reduced + Succinyl-CoA  (cytosol)
   Genes: NGO0915 and NGO0793 and NGO0792 and NGO0917 and NGO0916

9. Succinyl-CoA synthetase (ADP-forming), EC 6.2.1.5
   ATP + Coenzyme-A + Succinate <=> ADP + Phosphate + Succinyl-CoA  (cytosol)
   Genes: NGO0913 and NGO0912

Genes: NGO1231, NGO0915, NGO0793, NGO0792, NGO0917, NGO0916, NGO0918, NGO1029, NGO1082, NGO1980, NGO0921, NGO0920, NGO0923, NGO0922, NGO0913, NGO0912

Subsystem: Citric Acid Cycle